Cardiolipin Biosynthesis CL(i-13:0/a-15:0/i-19:0/a-21:0)[rac] (SMP0417790)

Organism: Mus musculus
Category: Metabolite Pathway / Metabolic

Description
Cardiolipin (CL) is an important component of the inner mitochondrial membrane where it constitutes about 20% of the total lipid composition. It is essential for the optimal function of numerous enzymes that are involved in mitochondrial energy metabolism (Wikipedia). Cardiolipin biosynthesis occurs mainly in the mitochondria, but there also exists an alternative synthesis route for CDP-diacylglycerol that takes place in the endoplasmic reticulum. This second route may supplement this pathway. All membrane-localized enzymes are coloured dark green in the image. First, dihydroxyacetone phosphate (or glycerone phosphate) from glycolysis is used by the cytosolic enzyme glycerol-3-phosphate dehydrogenase [NAD(+)] to synthesize sn-glycerol 3-phosphate. Second, the mitochondrial outer membrane enzyme glycerol-3-phosphate acyltransferase esterifies an acyl-group to the sn-1 position of sn-glycerol 3-phosphate to form 1-acyl-sn-glycerol 3-phosphate (lysophosphatidic acid or LPA). Third, the enzyme 1-acyl-sn-glycerol-3-phosphate acyltransferase converts LPA into phosphatidic acid (PA or 1,2-diacyl-sn-glycerol 3-phosphate) by esterifying an acyl-group to the sn-2 position of the glycerol backbone. PA is then transferred to the inner mitochondrial membrane to continue cardiolipin synthesis. Fourth, magnesium-dependent phosphatidate cytidylyltransferase catalyzes the conversion of PA into CDP-diacylglycerol. Fifth, CDP-diacylglycerol--glycerol-3-phosphate 3-phosphatidyltransferase synthesizes phosphatidylglycerophosphate (PGP). Sixth, phosphatidylglycerophosphatase and protein-tyrosine phosphatase dephosphorylates PGP to form phosphatidylglycerol (PG). Last, cardiolipin synthase catalyzes the synthesis of cardiolipin by transferring a phosphatidyl group from a second CDP-diacylglycerol to PG. It requires a divalent metal cation cofactor.

Reactions among these elements
1. Dihydroxyacetone phosphate + NADH => Glycerol 3-phosphate + NAD; catalyst: Glycerol-3-phosphate dehydrogenase [NAD(+)], cytoplasmic (Gpd1)
2. Isotridecanoyl-CoA + Glycerol 3-phosphate => Coenzyme A + LysoPA(i-13:0/0:0); catalyst: Glycerol-3-phosphate acyltransferase
3. LysoPA(i-13:0/0:0) + Anteisopentadecanoyl-CoA => PA(i-13:0/a-15:0) + Coenzyme A; catalyst: 1-Acyl-sn-glycerol-3-phosphate acyltransferase epsilon
4. Cytidine triphosphate + PA(i-13:0/a-15:0) => Pyrophosphate + CDP-DG(i-13:0/a-15:0); catalyst: Phosphatidate cytidylyltransferase 2
5. CDP-DG(i-13:0/a-15:0) + Glycerol 3-phosphate => PGP(i-13:0/a-15:0) + Cytidine monophosphate; catalyst: CDP-diacylglycerol--glycerol-3-phosphate 3-phosphatidyltransferase, mitochondrial

Proteins
Glycerol-3-phosphate dehydrogenase [NAD(+)], cytoplasmic (Gpd1, P13707); Glycerol-3-phosphate dehydrogenase [NAD(+)], cytoplasmic (Gpd1, Q5DTS5); 1-Acyl-sn-glycerol-3-phosphate acyltransferase epsilon (Agpat5, Q9D1E8); 1-acyl-sn-glycerol-3-phosphate acyltransferase epsilon (Agpat5, Q8CGN6); Phosphatidate cytidylyltransferase 2 (Cds2, Q99L43); Phosphatidate cytidylyltransferase 2 (Cds2, Q6NSU1); CDP-diacylglycerol--glycerol-3-phosphate 3-phosphatidyltransferase, mitochondrial (Pgs1, Q8BHF7); CDP-diacylglycerol--glycerol-3-phosphate 3-phosphatidyltransferase, mitochondrial (Pgs1, Q8R4R7); Phosphatidylglycerophosphatase and protein-tyrosine phosphatase 1 (Ptpmt1, Q66GT5); Phosphatidylglycerophosphatase and protein-tyrosine phosphatase 1 (Ptpmt1, Q9D622); Glycerol-3-phosphate acyltransferase; Cardiolipin synthase

Genes in the diagram
Gpam, Crls1

Metabolites
Anteisopentadecanoyl-CoA; CDP-DG(i-13:0/a-15:0); CDP-DG(i-19:0/a-21:0); Coenzyme A; Cytidine monophosphate; Cytidine triphosphate; Dihydroxyacetone phosphate; Glycerol 3-phosphate; Hydrogen Ion; Isotridecanoyl-CoA; LysoPA(i-13:0/0:0); NAD; NADH; PA(i-13:0/a-15:0); PG(16:0/16:0); PGP(i-13:0/a-15:0); Phosphate; Pyrophosphate; Water

References
PMID 3027100, PMID 3755721, PMID 3015943, PMID 1721057, PMID 16682971, PMID 16141072